A KEGG organism pathway
Organism: Hankyongella ginsenosidimutans (Prokaryotes > Bacteria > Alphaproteobacteria > Hankyongella)
Derived from the reference map by orthology, which does not show that the pathway is active here.
Only part of this genome's gene assignments is listed here. (part 1 of 2)

## Reaction sequence 1 (genes listed for only part of it)
Step 1: D-Fructose 6-phosphate + D-Glyceraldehyde 3-phosphate <=> D-Erythrose 4-phosphate + D-Xylulose 5-phosphate (R01067, EC 2.2.1.1). Catalysed by transketolase: tkt (E6W36_05275).
Step 2: D-Erythrose 4-phosphate + D-Fructose 6-phosphate <=> Sedoheptulose 7-phosphate + D-Glyceraldehyde 3-phosphate. Sedoheptulose 7-phosphate + D-Glyceraldehyde 3-phosphate <=> D-Erythrose 4-phosphate + D-Fructose 6-phosphate (R08575, EC 2.2.1.2). Catalysed by transaldolase: fsa (E6W36_07615).
Step 3: Sedoheptulose 7-phosphate + D-Glyceraldehyde 3-phosphate <=> D-Ribose 5-phosphate + D-Xylulose 5-phosphate (R01641, EC 2.2.1.1). Catalysed by transketolase: tkt.
Step 4: D-Xylulose 5-phosphate <=> D-Ribulose 5-phosphate. Reaction R01529.
Step 5: D-Ribulose 5-phosphate <=> D-Ribose 5-phosphate. D-Ribose 5-phosphate <=> D-Ribulose 5-phosphate (R01056, EC 5.3.1.6). Catalysed by ribose 5-phosphate isomerase B: rpiB (E6W36_13300).

## Reaction sequence 2
Step 1: L-Serine <=> O-Acetyl-L-serine. L-Serine + Acetyl-CoA <=> O-Acetyl-L-serine + CoA (R00586, EC 2.3.1.30). Catalysed by serine O-acetyltransferase: cysE (E6W36_08055).
Step 2: O-Acetyl-L-serine + Hydrogen sulfide <=> L-Cysteine. O-Acetyl-L-serine + Hydrogen sulfide <=> L-Cysteine + Acetate (R00897, EC 2.5.1.47). Catalysed by cysteine synthase: cysK (E6W36_06665).

## Reaction sequence 3
Step 1: L-Proline <=> (S)-1-Pyrroline-5-carboxylate. L-Proline + Quinone <=> (S)-1-Pyrroline-5-carboxylate + Hydroquinone (R01253, EC 1.5.5.2). Catalysed by RHH-type transcriptional regulator, proline utilization regulon repressor / proline dehydrogenase / delta 1-pyrroline-5-carboxylate dehydrogenase: putA (E6W36_15775).
Step 2: (S)-1-Pyrroline-5-carboxylate <=> L-Glutamate 5-semialdehyde. L-Glutamate 5-semialdehyde <=> (S)-1-Pyrroline-5-carboxylate + H2O (R03314). Non-enzymatic.
Step 3: L-Glutamate 5-semialdehyde <=> L-Glutamate. L-Glutamate 5-semialdehyde + NADP+ + H2O <=> L-Glutamate + NADPH + H+ (R13148, EC 1.2.1.88). Catalysed by RHH-type transcriptional regulator, proline utilization regulon repressor / proline dehydrogenase / delta 1-pyrroline-5-carboxylate dehydrogenase: putA.

## Reaction sequence 4 (genes listed for only part of it)
Step 1: Ammonia <=> L-Glutamine. ATP + L-Glutamate + Ammonia <=> ADP + Orthophosphate + L-Glutamine (R00253, EC 6.3.1.2). Catalysed by glutamine synthetase: glnA (E6W36_10415).
Step 2: L-Glutamine <=> Carbamoyl phosphate. Reaction R00575.
Step 3: Carbamoyl phosphate <=> L-Citrulline. Carbamoyl phosphate + L-Ornithine <=> Orthophosphate + L-Citrulline (R01398, EC 2.1.3.3). Catalysed by ornithine carbamoyltransferase: argF (E6W36_08245).
Step 4: L-Citrulline <=> N-(L-Arginino)succinate. Reaction R01954.
Step 5: N-(L-Arginino)succinate <=> L-Arginine. N-(L-Arginino)succinate <=> Fumarate + L-Arginine (R01086, EC 4.3.2.1). Catalysed by argininosuccinate lyase: argH (E6W36_00260), argH (E6W36_15930).
Step 6: L-Arginine <=> CO2 + Ammonia. Reaction R13308.

## Reaction sequence 5 (genes listed for only part of it)
Step 1: Octanoyl-[acp] <=> [Lipoyl-carrier protein E2]-N6-octanoyl-L-lysine. Reaction R12427.
Step 2: [Lipoyl-carrier protein E2]-N6-octanoyl-L-lysine <=> Enzyme N6-(dihydrolipoyl)lysine. [Lipoyl-carrier protein E2]-N6-octanoyl-L-lysine + [Fe-S] cluster scaffold protein carrying a [4Fe-4S]2+ cluster + 2 S-Adenosyl-L-methionine + 2 Reduced [2Fe-2S] ferredoxin + 8 H+ <=> Enzyme N6-(dihydrolipoyl)lysine + [Fe-S] cluster scaffold protein + 2 Hydrogen sulfide + 4 Fe2+ + 2 L-Methionine + 2 5'-Deoxyadenosine + 2 Oxidized [2Fe-2S] ferredoxin (R12423, EC 2.8.1.8). Catalysed by lipoyl synthase: lipA (E6W36_12660).
Step 3: From the substrate of step 1: Octanoyl-[acp] <=> [Glycine cleavage system H]-N6-octanoyl-L-lysine. Reaction R12428.
Step 4: [Glycine cleavage system H]-N6-octanoyl-L-lysine <=> Dihydrolipoylprotein. [Glycine cleavage system H]-N6-octanoyl-L-lysine + [Fe-S] cluster scaffold protein carrying a [4Fe-4S]2+ cluster + 2 S-Adenosyl-L-methionine + 2 Reduced [2Fe-2S] ferredoxin + 8 H+ <=> Dihydrolipoylprotein + [Fe-S] cluster scaffold protein + 2 Hydrogen sulfide + 4 Fe2+ + 2 L-Methionine + 2 5'-Deoxyadenosine + 2 Oxidized [2Fe-2S] ferredoxin (R12424, EC 2.8.1.8). Catalysed by lipoyl synthase: lipA.

## Further reactions
But-2-enoyl-[acyl-carrier protein] <=> Butyryl-[acp]. Butyryl-[acp] + NAD+ <=> But-2-enoyl-[acyl-carrier protein] + NADH + H+ (R04429, EC 1.3.1.9). Catalysed by enoyl-[acyl-carrier protein] reductase I: fabI (E6W36_04875).
But-2-enoyl-[acyl-carrier protein] <=> Butyryl-[acp]. Butyryl-[acp] + NADP+ <=> But-2-enoyl-[acyl-carrier protein] + NADPH + H+ (R04430, EC 1.3.1.10). Catalysed by enoyl-[acyl-carrier protein] reductase I: fabI.
trans-Hex-2-enoyl-[acp] <=> Hexanoyl-[acp]. Hexanoyl-[acp] + NAD+ <=> trans-Hex-2-enoyl-[acp] + NADH + H+ (R04955, EC 1.3.1.9). Catalysed by enoyl-[acyl-carrier protein] reductase I: fabI.
trans-Hex-2-enoyl-[acp] <=> Hexanoyl-[acp]. Hexanoyl-[acp] + NADP+ <=> trans-Hex-2-enoyl-[acp] + NADPH + H+ (R04956, EC 1.3.1.10). Catalysed by enoyl-[acyl-carrier protein] reductase I: fabI.
trans-Oct-2-enoyl-[acp] <=> Octanoyl-[acp]. Octanoyl-[acp] + NAD+ <=> trans-Oct-2-enoyl-[acp] + NADH + H+ (R04958, EC 1.3.1.9). Catalysed by enoyl-[acyl-carrier protein] reductase I: fabI.
trans-Oct-2-enoyl-[acp] <=> Octanoyl-[acp]. Octanoyl-[acp] + NADP+ <=> trans-Oct-2-enoyl-[acp] + NADPH + H+ (R04959, EC 1.3.1.10). Catalysed by enoyl-[acyl-carrier protein] reductase I: fabI.
trans-Dec-2-enoyl-[acp] <=> Decanoyl-[acp]. Decanoyl-[acp] + NAD+ <=> trans-Dec-2-enoyl-[acp] + NADH + H+ (R04961, EC 1.3.1.9). Catalysed by enoyl-[acyl-carrier protein] reductase I: fabI.
trans-Dec-2-enoyl-[acp] <=> Decanoyl-[acp]. Decanoyl-[acp] + NADP+ <=> trans-Dec-2-enoyl-[acp] + NADPH + H+ (R04962, EC 1.3.1.10). Catalysed by enoyl-[acyl-carrier protein] reductase I: fabI.
trans-Dodec-2-enoyl-[acp] <=> Dodecanoyl-[acyl-carrier protein]. Dodecanoyl-[acyl-carrier protein] + NAD+ <=> trans-Dodec-2-enoyl-[acp] + NADH + H+ (R04724, EC 1.3.1.9). Catalysed by enoyl-[acyl-carrier protein] reductase I: fabI.
trans-Dodec-2-enoyl-[acp] <=> Dodecanoyl-[acyl-carrier protein]. Dodecanoyl-[acyl-carrier protein] + NADP+ <=> trans-Dodec-2-enoyl-[acp] + NADPH + H+ (R04725, EC 1.3.1.10). Catalysed by enoyl-[acyl-carrier protein] reductase I: fabI.
trans-Tetradec-2-enoyl-[acp] <=> Tetradecanoyl-[acp]. Tetradecanoyl-[acp] + NAD+ <=> trans-Tetradec-2-enoyl-[acp] + NADH + H+ (R04966, EC 1.3.1.9). Catalysed by enoyl-[acyl-carrier protein] reductase I: fabI.
trans-Tetradec-2-enoyl-[acp] <=> Tetradecanoyl-[acp]. Tetradecanoyl-[acp] + NADP+ <=> trans-Tetradec-2-enoyl-[acp] + NADPH + H+ (R04967, EC 1.3.1.10). Catalysed by enoyl-[acyl-carrier protein] reductase I: fabI.
trans-Hexadec-2-enoyl-[acp] <=> Hexadecanoyl-[acp]. Hexadecanoyl-[acp] + NAD+ <=> trans-Hexadec-2-enoyl-[acp] + NADH + H+ (R04969, EC 1.3.1.9). Catalysed by enoyl-[acyl-carrier protein] reductase I: fabI.
trans-Hexadec-2-enoyl-[acp] <=> Hexadecanoyl-[acp]. Hexadecanoyl-[acp] + NADP+ <=> trans-Hexadec-2-enoyl-[acp] + NADPH + H+ (R04970, EC 1.3.1.10). Catalysed by enoyl-[acyl-carrier protein] reductase I: fabI.
trans-Hexadec-2-enoyl-CoA <=> (S)-3-Hydroxyhexadecanoyl-CoA. (S)-3-Hydroxyhexadecanoyl-CoA <=> trans-Hexadec-2-enoyl-CoA + H2O (R04738, EC 4.2.1.17). Catalysed by 3-hydroxyacyl-CoA dehydrogenase / enoyl-CoA hydratase / 3-hydroxybutyryl-CoA epimerase: E6W36_09190.
(S)-3-Hydroxyhexadecanoyl-CoA <=> 3-Oxopalmitoyl-CoA. (S)-3-Hydroxyhexadecanoyl-CoA + NAD+ <=> 3-Oxopalmitoyl-CoA + NADH + H+ (R04737, EC 1.1.1.35). Catalysed by 3-hydroxyacyl-CoA dehydrogenase / enoyl-CoA hydratase / 3-hydroxybutyryl-CoA epimerase: E6W36_09190.
trans-Tetradec-2-enoyl-CoA <=> (S)-3-Hydroxytetradecanoyl-CoA. (S)-3-Hydroxytetradecanoyl-CoA <=> trans-Tetradec-2-enoyl-CoA + H2O (R04740, EC 4.2.1.17). Catalysed by 3-hydroxyacyl-CoA dehydrogenase / enoyl-CoA hydratase / 3-hydroxybutyryl-CoA epimerase: E6W36_09190.
(S)-3-Hydroxytetradecanoyl-CoA <=> 3-Oxotetradecanoyl-CoA. (S)-3-Hydroxytetradecanoyl-CoA + NAD+ <=> 3-Oxotetradecanoyl-CoA + NADH (R04739, EC 1.1.1.35). Catalysed by 3-hydroxyacyl-CoA dehydrogenase / enoyl-CoA hydratase / 3-hydroxybutyryl-CoA epimerase: E6W36_09190.
2-trans-Dodecenoyl-CoA <=> (S)-3-Hydroxydodecanoyl-CoA. (S)-3-Hydroxydodecanoyl-CoA <=> 2-trans-Dodecenoyl-CoA + H2O (R04170, EC 4.2.1.17). Catalysed by 3-hydroxyacyl-CoA dehydrogenase / enoyl-CoA hydratase / 3-hydroxybutyryl-CoA epimerase: E6W36_09190.
(S)-3-Hydroxydodecanoyl-CoA <=> 3-Oxododecanoyl-CoA. (S)-3-Hydroxydodecanoyl-CoA + NAD+ <=> 3-Oxododecanoyl-CoA + NADH + H+ (R04741, EC 1.1.1.35). Catalysed by 3-hydroxyacyl-CoA dehydrogenase / enoyl-CoA hydratase / 3-hydroxybutyryl-CoA epimerase: E6W36_09190.
trans-Dec-2-enoyl-CoA <=> (S)-Hydroxydecanoyl-CoA. (S)-Hydroxydecanoyl-CoA <=> trans-Dec-2-enoyl-CoA + H2O (R04744, EC 4.2.1.17). Catalysed by 3-hydroxyacyl-CoA dehydrogenase / enoyl-CoA hydratase / 3-hydroxybutyryl-CoA epimerase: E6W36_09190.
trans-Oct-2-enoyl-CoA <=> (S)-3-Hydroxyoctanoyl-CoA. (S)-3-Hydroxyoctanoyl-CoA <=> trans-Oct-2-enoyl-CoA + H2O (R04746, EC 4.2.1.17). Catalysed by 3-hydroxyacyl-CoA dehydrogenase / enoyl-CoA hydratase / 3-hydroxybutyryl-CoA epimerase: E6W36_09190.
(S)-3-Hydroxyoctanoyl-CoA <=> 3-Oxooctanoyl-CoA. (S)-3-Hydroxyoctanoyl-CoA + NAD+ <=> 3-Oxooctanoyl-CoA + NADH + H+ (R04745, EC 1.1.1.35). Catalysed by 3-hydroxyacyl-CoA dehydrogenase / enoyl-CoA hydratase / 3-hydroxybutyryl-CoA epimerase: E6W36_09190.
trans-Hex-2-enoyl-CoA <=> (S)-Hydroxyhexanoyl-CoA. (S)-Hydroxyhexanoyl-CoA <=> trans-Hex-2-enoyl-CoA + H2O (R04749, EC 4.2.1.17). Catalysed by 3-hydroxyacyl-CoA dehydrogenase / enoyl-CoA hydratase / 3-hydroxybutyryl-CoA epimerase: E6W36_09190.
(S)-Hydroxyhexanoyl-CoA <=> 3-Oxohexanoyl-CoA. (S)-Hydroxyhexanoyl-CoA + NAD+ <=> 3-Oxohexanoyl-CoA + NADH + H+ (R04748, EC 1.1.1.35). Catalysed by 3-hydroxyacyl-CoA dehydrogenase / enoyl-CoA hydratase / 3-hydroxybutyryl-CoA epimerase: E6W36_09190.
Crotonoyl-CoA <=> (S)-3-Hydroxybutanoyl-CoA. (S)-3-Hydroxybutanoyl-CoA <=> Crotonoyl-CoA + H2O (R03026, EC 4.2.1.17). Catalysed by 3-hydroxyacyl-CoA dehydrogenase / enoyl-CoA hydratase / 3-hydroxybutyryl-CoA epimerase: E6W36_09190.
(S)-3-Hydroxybutanoyl-CoA <=> Acetoacetyl-CoA. (S)-3-Hydroxybutanoyl-CoA + NAD+ <=> Acetoacetyl-CoA + NADH + H+ (R01975, EC 1.1.1.35). Catalysed by 3-hydroxyacyl-CoA dehydrogenase / enoyl-CoA hydratase / 3-hydroxybutyryl-CoA epimerase: E6W36_09190.
3-Hydroxypropionyl-CoA <=> Propenoyl-CoA. 3-Hydroxypropionyl-CoA <=> Propenoyl-CoA + H2O (R03045, EC 4.2.1.17). Catalysed by 3-hydroxyacyl-CoA dehydrogenase / enoyl-CoA hydratase / 3-hydroxybutyryl-CoA epimerase: E6W36_09190.
Succinate <=> Fumarate. Quinone + Succinate <=> Hydroquinone + Fumarate (R02164, EC 1.3.5.1). Catalysed by succinate dehydrogenase iron-sulfur subunit: E6W36_05220; succinate dehydrogenase cytochrome b subunit: sdhC (E6W36_09275); succinate dehydrogenase membrane anchor subunit: sdhD (E6W36_09270).
Fumarate <=> (S)-Malate. (S)-Malate <=> Fumarate + H2O (R01082, EC 4.2.1.2). Catalysed by fumarate hydratase, class II: fumC (E6W36_06005).
Oxaloacetate <=> (S)-Malate. (S)-Malate + NAD+ <=> Oxaloacetate + NADH + H+ (R00342, EC 1.1.1.37). Catalysed by malate dehydrogenase: mdh (E6W36_03240).
Succinate <=> Succinyl-CoA. ATP + Succinate + CoA <=> ADP + Orthophosphate + Succinyl-CoA (R00405, EC 6.2.1.5). Catalysed by succinyl-CoA synthetase alpha subunit: sucD (E6W36_03250).
7,8-Dihydroneopterin 3'-triphosphate <=> 7,8-Dihydroneopterin. 7,8-Dihydroneopterin 3'-triphosphate + 3 H2O <=> 7,8-Dihydroneopterin + 3 Orthophosphate (R04620, EC 3.1.3.1). Catalysed by alkaline phosphatase D: E6W36_06630.
7,8-Dihydroneopterin <=> 6-(Hydroxymethyl)-7,8-dihydropterin. 7,8-Dihydroneopterin <=> Glycolaldehyde + 6-(Hydroxymethyl)-7,8-dihydropterin (R03504, EC 4.1.2.25). Catalysed by 7,8-dihydroneopterin aldolase/epimerase/oxygenase: E6W36_07685.
5'-Methylthioadenosine <=> 5-Methylthio-D-ribose. 5'-Methylthioadenosine + H2O <=> Adenine + 5-Methylthio-D-ribose (R01401, EC 3.2.2.9). Catalysed by adenosylhomocysteine nucleosidase: E6W36_07010.
Uroporphyrinogen III <=> Precorrin 2. 2 S-Adenosyl-L-methionine + Uroporphyrinogen III <=> 2 S-Adenosyl-L-homocysteine + Precorrin 2 (R03194, EC 2.1.1.107). Catalysed by uroporphyrin-III C-methyltransferase: cobA (E6W36_08265).
5'-Phosphoribosyl-N-formylglycinamide <=> 2-(Formamido)-N1-(5'-phosphoribosyl)acetamidine. ATP + 5'-Phosphoribosyl-N-formylglycinamide + L-Glutamine + H2O <=> ADP + Orthophosphate + 2-(Formamido)-N1-(5'-phosphoribosyl)acetamidine + L-Glutamate (R04463, EC 6.3.5.3). Catalysed by phosphoribosylformylglycinamidine synthase subunit PurS: purS (E6W36_04075); phosphoribosylformylglycinamidine synthase subunit PurQ / glutaminase: purQ (E6W36_04080).
2-(Formamido)-N1-(5'-phosphoribosyl)acetamidine <=> Aminoimidazole ribotide. ATP + 2-(Formamido)-N1-(5'-phosphoribosyl)acetamidine <=> ADP + Orthophosphate + Aminoimidazole ribotide (R04208, EC 6.3.3.1). Catalysed by phosphoribosylformylglycinamidine cyclo-ligase: purM (E6W36_13950).
1-(5-Phospho-D-ribosyl)-5-amino-4-imidazolecarboxylate <=> 1-(5'-Phosphoribosyl)-5-amino-4-(N-succinocarboxamide)-imidazole. ATP + 1-(5-Phospho-D-ribosyl)-5-amino-4-imidazolecarboxylate + L-Aspartate <=> ADP + Orthophosphate + 1-(5'-Phosphoribosyl)-5-amino-4-(N-succinocarboxamide)-imidazole (R04591, EC 6.3.2.6). Catalysed by phosphoribosylaminoimidazole-succinocarboxamide synthase: E6W36_00895.
Pyruvate <=> (S)-2-Acetolactate. (S)-2-Acetolactate + CO2 <=> 2 Pyruvate (R00226, EC 2.2.1.6). Catalysed by acetolactate synthase I/III small subunit: ilvN (E6W36_07030).
(S)-2-Acetolactate <=> 3-Hydroxy-3-methyl-2-oxobutanoic acid (R05071, EC 1.1.1.86). Catalysed by ketol-acid reductoisomerase: ilvC (E6W36_07035).
3-Hydroxy-3-methyl-2-oxobutanoic acid => (R)-2,3-Dihydroxy-3-methylbutanoate. (R)-2,3-Dihydroxy-3-methylbutanoate + NADP+ <=> 3-Hydroxy-3-methyl-2-oxobutanoic acid + NADPH + H+ (R04440, EC 1.1.1.86). Catalysed by ketol-acid reductoisomerase: ilvC.
(S)-2-Acetolactate => (R)-2,3-Dihydroxy-3-methylbutanoate. (R)-2,3-Dihydroxy-3-methylbutanoate + NADP+ <=> (S)-2-Acetolactate + NADPH + H+ (R04439, EC 1.1.1.86). Catalysed by ketol-acid reductoisomerase: ilvC.
2-Oxobutanoate <=> (S)-2-Aceto-2-hydroxybutanoate. Pyruvate + 2-Oxobutanoate <=> (S)-2-Aceto-2-hydroxybutanoate + CO2 (R08648, EC 2.2.1.6). Catalysed by acetolactate synthase I/III small subunit: ilvN.
(S)-2-Aceto-2-hydroxybutanoate <=> (R)-3-Hydroxy-3-methyl-2-oxopentanoate (R05069, EC 1.1.1.86). Catalysed by ketol-acid reductoisomerase: ilvC.
(R)-3-Hydroxy-3-methyl-2-oxopentanoate => (R)-2,3-Dihydroxy-3-methylpentanoate. (R)-2,3-Dihydroxy-3-methylpentanoate + NADP+ <=> (R)-3-Hydroxy-3-methyl-2-oxopentanoate + NADPH + H+ (R05068, EC 1.1.1.86). Catalysed by ketol-acid reductoisomerase: ilvC.
3-Phospho-D-glycerate <=> 2-Phospho-D-glycerate. 2-Phospho-D-glycerate <=> 3-Phospho-D-glycerate (R01518, EC 5.4.2.11). Catalysed by 2,3-bisphosphoglycerate-dependent phosphoglycerate mutase: gpmA (E6W36_09720).
Phosphoribosyl-AMP <=> 5-(5-Phospho-D-ribosylaminoformimino)-1-(5-phosphoribosyl)-imidazole-4-carboxamide. Phosphoribosyl-AMP + H2O <=> 5-(5-Phospho-D-ribosylaminoformimino)-1-(5-phosphoribosyl)-imidazole-4-carboxamide (R04037, EC 3.5.4.19). Catalysed by phosphoribosyl-AMP cyclohydrolase: hisI (E6W36_15520).
D-Glucono-1,5-lactone 6-phosphate <=> 6-Phospho-D-gluconate. D-Glucono-1,5-lactone 6-phosphate + H2O <=> 6-Phospho-D-gluconate (R02035, EC 3.1.1.31). Catalysed by 6-phosphogluconolactonase: E6W36_11305.
5-Aminolevulinate <=> Porphobilinogen. 2 5-Aminolevulinate <=> Porphobilinogen + 2 H2O (R00036, EC 4.2.1.24). Catalysed by porphobilinogen synthase: hemB (E6W36_13280).
Protoporphyrinogen IX <=> Protoporphyrin. Protoporphyrinogen IX + 3 Acceptor <=> Protoporphyrin + 3 Reduced acceptor (R12605, EC 1.3.99.-). Catalysed by protoporphyrinogen IX oxidase: hemJ (E6W36_06890).
2-Phosphoglycolate <=> Glycolate. 2-Phosphoglycolate + H2O <=> Glycolate + Orthophosphate (R01334, EC 3.1.3.18). Catalysed by phosphoglycolate phosphatase: gph (E6W36_08735).
Glycine <=> Ammonia. Glycine + Tetrahydrofolate + NAD+ <=> 5,10-Methylenetetrahydrofolate + Ammonia + CO2 + NADH + H+ (R01221, EC 1.4.1.27). Catalysed by glycine cleavage system H protein: gcvH (E6W36_11950).
Enoylglutaryl-[acp] methyl ester <=> Glutaryl-[acp] methyl ester. Enoylglutaryl-[acp] methyl ester + NADPH + H+ <=> Glutaryl-[acp] methyl ester + NADP+ (R10118, EC 1.3.1.10). Catalysed by enoyl-[acyl-carrier protein] reductase I: fabI.
Enoylpimeloyl-[acp] methyl ester <=> Pimeloyl-[acyl-carrier protein] methyl ester. Enoylpimeloyl-[acp] methyl ester + NADPH + H+ <=> Pimeloyl-[acyl-carrier protein] methyl ester + NADP+ (R10122, EC 1.3.1.10). Catalysed by enoyl-[acyl-carrier protein] reductase I: fabI.
1-Deoxy-D-xylulose 5-phosphate + Iminoglycine + Thiocarboxy-[sulfur-carrier protein] <=> 2-[(2R,5Z)-2-Carboxy-4-methylthiazol-5(2H)-ylidene]ethyl phosphate. 1-Deoxy-D-xylulose 5-phosphate + Iminoglycine + Thiocarboxy-[sulfur-carrier protein] <=> 2-[(2R,5Z)-2-Carboxy-4-methylthiazol-5(2H)-ylidene]ethyl phosphate + Sulfur-carrier protein + 2 H2O (R10247, EC 2.8.1.10). Catalysed by thiazole synthase: thiS (E6W36_11115).
4-Amino-2-methyl-5-(phosphooxymethyl)pyrimidine <=> 4-Amino-5-hydroxymethyl-2-methylpyrimidine diphosphate. ATP + 4-Amino-2-methyl-5-(phosphooxymethyl)pyrimidine <=> ADP + 4-Amino-5-hydroxymethyl-2-methylpyrimidine diphosphate (R04509, EC 2.7.4.7). Catalysed by hydroxymethylpyrimidine/phosphomethylpyrimidine kinase: thiD (E6W36_11375).
Demethylmenaquinol <=> Menaquinol. Demethylmenaquinol + S-Adenosyl-L-methionine <=> Menaquinol + S-Adenosyl-L-homocysteine (R09736, EC 2.1.1.163). Catalysed by demethylmenaquinone methyltransferase / 2-methoxy-6-polyprenyl-1,4-benzoquinol methylase: E6W36_03850.
2-Polyprenyl-6-hydroxyphenol <=> 2-Polyprenyl-6-methoxyphenol. 2-Polyprenyl-6-hydroxyphenol + S-Adenosyl-L-methionine <=> 2-Polyprenyl-6-methoxyphenol + S-Adenosyl-L-homocysteine (R08769, EC 2.1.1.222). Catalysed by 2-polyprenyl-6-hydroxyphenyl methylase / 3-demethylubiquinone-9 3-methyltransferase: ubiG (E6W36_12140).
2-Polyprenyl-6-methoxyphenol <=> 2-Methoxy-6-all-trans-polyprenyl-1,4-benzoquinol. 2-Polyprenyl-6-methoxyphenol + Oxygen <=> 2-Methoxy-6-all-trans-polyprenyl-1,4-benzoquinol + H2O (R12658, EC 1.14.13.-). Catalysed by 2-octaprenyl-6-methoxyphenol hydroxylase: E6W36_06845.
2-Methoxy-6-all-trans-polyprenyl-1,4-benzoquinol <=> 5-Methoxy-2-methyl-3-(all-trans-polyprenyl)benzene-1,4-diol. S-Adenosyl-L-methionine + 2-Methoxy-6-all-trans-polyprenyl-1,4-benzoquinol <=> S-Adenosyl-L-homocysteine + 5-Methoxy-2-methyl-3-(all-trans-polyprenyl)benzene-1,4-diol (R09737, EC 2.1.1.201). Catalysed by demethylmenaquinone methyltransferase / 2-methoxy-6-polyprenyl-1,4-benzoquinol methylase: E6W36_03850.
3-Demethylubiquinol <=> Ubiquinol. S-Adenosyl-L-methionine + 3-Demethylubiquinol <=> S-Adenosyl-L-homocysteine + Ubiquinol (R12657, EC 2.1.1.64). Catalysed by 2-polyprenyl-6-hydroxyphenyl methylase / 3-demethylubiquinone-9 3-methyltransferase: ubiG.
N-Succinyl-2-L-amino-6-oxoheptanedioate <=> N-Succinyl-LL-2,6-diaminoheptanedioate. N-Succinyl-LL-2,6-diaminoheptanedioate + 2-Oxoglutarate <=> N-Succinyl-2-L-amino-6-oxoheptanedioate + L-Glutamate (R04475, EC 2.6.1.17). Catalysed by acetylornithine/N-succinyldiaminopimelate aminotransferase: E6W36_08250.
N-Succinyl-LL-2,6-diaminoheptanedioate <=> LL-2,6-Diaminoheptanedioate. N-Succinyl-LL-2,6-diaminoheptanedioate + H2O <=> Succinate + LL-2,6-Diaminoheptanedioate (R02734, EC 3.5.1.18). Catalysed by succinyl-diaminopimelate desuccinylase: dapE (E6W36_03915).
L-Cystathionine <=> L-Homocysteine. L-Cystathionine + H2O <=> L-Homocysteine + Ammonia + Pyruvate (R01286, EC 4.4.1.13). Catalysed by cysteine-S-conjugate beta-lyase: metC (E6W36_02265).
Cob(II)yrinate a,c diamide <=> Adenosyl cobyrinate a,c diamide. 2 ATP + 2 Cob(II)yrinate a,c diamide + [Reduced NADPH---hemoprotein reductase] <=> 2 Triphosphate + 2 Adenosyl cobyrinate a,c diamide + [Oxidized NADPH---hemoprotein reductase] (R12184, EC 2.5.1.17). Catalysed by cob(I)alamin adenosyltransferase: cobO (E6W36_08995).
Adenosyl cobinamide <=> Adenosyl cobinamide phosphate. Adenosyl cobinamide + ATP <=> Adenosyl cobinamide phosphate + ADP (R05221, EC 2.7.1.156). Catalysed by adenosylcobinamide kinase / adenosylcobinamide-phosphate guanylyltransferase: cobU (E6W36_09005).
Adenosyl cobinamide <=> Adenosyl cobinamide phosphate. Adenosyl cobinamide + GTP <=> Adenosyl cobinamide phosphate + GDP (R06558, EC 2.7.1.156). Catalysed by adenosylcobinamide kinase / adenosylcobinamide-phosphate guanylyltransferase: cobU.
Adenosyl cobinamide phosphate <=> Adenosine-GDP-cobinamide. Adenosyl cobinamide phosphate + GTP <=> Adenosine-GDP-cobinamide + Diphosphate (R05222, EC 2.7.7.62). Catalysed by adenosylcobinamide kinase / adenosylcobinamide-phosphate guanylyltransferase: cobU.
Adenosine-GDP-cobinamide + alpha-Ribazole <=> Cobamide coenzyme. Cobamide coenzyme + GMP <=> Adenosine-GDP-cobinamide + alpha-Ribazole (R05223, EC 2.7.8.26). Catalysed by adenosylcobinamide-GDP ribazoletransferase: E6W36_08980.
5-Carboxy-2-pentenoyl-CoA <=> (3S)-3-Hydroxyadipyl-CoA. 5-Carboxy-2-pentenoyl-CoA + H2O <=> (3S)-3-Hydroxyadipyl-CoA (R06942, EC 4.2.1.17). Catalysed by 3-hydroxyacyl-CoA dehydrogenase / enoyl-CoA hydratase / 3-hydroxybutyryl-CoA epimerase: E6W36_09190.
(3S)-3-Hydroxyadipyl-CoA <=> 3-Oxoadipyl-CoA. (3S)-3-Hydroxyadipyl-CoA + NAD+ <=> 3-Oxoadipyl-CoA + NADH + H+ (R06941, EC 1.1.1.35). Catalysed by 3-hydroxyacyl-CoA dehydrogenase / enoyl-CoA hydratase / 3-hydroxybutyryl-CoA epimerase: E6W36_09190.
(2S,3R)-3-Hydroxybutane-1,2,3-tricarboxylate <=> Succinate. (2S,3R)-3-Hydroxybutane-1,2,3-tricarboxylate <=> Pyruvate + Succinate (R00409, EC 4.1.3.30). Catalysed by isocitrate/methylisocitrate lyase: aceA (E6W36_08085).
2-C-Methyl-D-erythritol 4-phosphate <=> 4-(Cytidine 5'-diphospho)-2-C-methyl-D-erythritol. 2-C-Methyl-D-erythritol 4-phosphate + CTP <=> 4-(Cytidine 5'-diphospho)-2-C-methyl-D-erythritol + Diphosphate (R05633, EC 2.7.7.60). Catalysed by 2-C-methyl-D-erythritol 4-phosphate cytidylyltransferase: E6W36_00635.
2-C-Methyl-D-erythritol 2,4-cyclodiphosphate <=> 1-Hydroxy-2-methyl-2-butenyl 4-diphosphate. 2-C-Methyl-D-erythritol 2,4-cyclodiphosphate + 2 Reduced ferredoxin <=> 1-Hydroxy-2-methyl-2-butenyl 4-diphosphate + H2O + 2 Oxidized ferredoxin (R08689, EC 1.17.7.1). Catalysed by (E)-4-hydroxy-3-methylbut-2-enyl-diphosphate synthase: ispG (E6W36_06520).
2-C-Methyl-D-erythritol 2,4-cyclodiphosphate <=> 1-Hydroxy-2-methyl-2-butenyl 4-diphosphate. 1-Hydroxy-2-methyl-2-butenyl 4-diphosphate + H2O + Oxidized flavodoxin <=> 2-C-Methyl-D-erythritol 2,4-cyclodiphosphate + Reduced flavodoxin (R10859, EC 1.17.7.3). Catalysed by (E)-4-hydroxy-3-methylbut-2-enyl-diphosphate synthase: ispG.

Name of this pathway: Metabolic pathways - Hankyongella ginsenosidimutans
KEGG pathway hgn01100
Class: Pathway map
